One subsystem of Path2Models BMID000000140284, a genome-scale metabolic model of Brevundimonas subvibrioides (strain ATCC 15264 / DSM 4735 / LMG 14903 / NBRC 16000 / CB 81): 20 reactions and 23 genes.
The model assigns no subsystems; reactions are grouped by the KEGG pathway of their KEGG reaction, so a group may be only a fragment of its pathway. Arrows are two-way because the pipeline did not curate directions.

1. N-Methylhistamine:oxygen oxidoreductase (deaminating) (copper-containing), EC 1.4.3.4
   H2O + N(tele)-methylhistaminium + dioxygen <-> NH4(+) + hydrogen peroxide + 1-methylimidazole-4-acetaldehyde  (intracellular)
   Genes: Bresu_0419
   KEGG R04674

2. R00270
   H(+) + H2O + 4-oxoglutaramate <-> H(+) + NH4(+) + 2-oxoglutarate  (intracellular)
   KEGG R00270

3. 5-Amino-2-oxopentanoate:2-oxoglutarate aminotransferase, EC 2.6.1.9
   3-(imidazol-4-yl)-2-oxopropyl phosphate(2-) + L-glutamate <-> L-histidinol phosphate(1-) + 2-oxoglutarate  (intracellular)
   Genes: Bresu_3307 or MetaCyc_GHJJ_3364_MONOMER
   KEGG R03243

4. L-Histidinol-phosphate phosphohydrolase, EC 3.1.3.15
   L-histidinol(1+) + phosphate <-> L-histidinol phosphate(1-) + H2O  (intracellular)
   Genes: Bresu_1042 or MetaCyc_GHJJ_332_MONOMER or MetaCyc_GHJJ_577_MONOMER
   KEGG R03013

5. N-Formimino-L-glutamate iminohydrolase, EC 3.5.3.13
   H2O + N-formimidoyl-L-glutamate(1-) <-> N-formyl-L-glutamate(2-) + NH4(+)  (intracellular)
   KEGG R02286

6. N-Formyl-L-glutamate amidohydrolase, EC 3.5.1.68
   formate + L-glutamate <-> N-formyl-L-glutamate(2-) + H2O  (intracellular)
   Genes: MetaCyc_GHJJ_760_MONOMER
   KEGG R00525

7. L-histidine ammonia-lyase (urocanate-forming), EC 4.3.1.3
   NH4(+) + trans-urocanate <-> L-histidine zwitterion  (intracellular)
   KEGG R01168

8. L-histidinal:NAD+ oxidoreductase, EC 1.1.1.23
   H2O + L-histidinal + NAD(+) <-> 2 H(+) + NADH(2-) + L-histidine zwitterion  (intracellular)
   Genes: Bresu_1043 or MetaCyc_GHJJ_1055_MONOMER
   KEGG R01163

9. S-adenosyl-L-methionine:L-histidine N-methyltransferase, EC 2.1.1.-
   H(+) + S-adenosyl-L-homocysteine + N(pros)-methyl-L-histidine <-> L-histidine zwitterion + S-adenosyl-L-methionine  (intracellular)
   Genes: Bresu_1815
   KEGG R01159

10. Imidazole acetaldehyde:NAD+ oxidoreductase, EC 1.2.1.3
   2 H(+) + NADH(2-) + imidazole-4-acetate <-> imidazole-4-acetaldehyde + H2O + NAD(+)  (intracellular)
   Genes: Bresu_0896 or Bresu_2007 or Bresu_2945
   KEGG R04065

11. L-Histidinol:NAD+ oxidoreductase, EC 1.1.1.23
   H(+) + NADH(2-) + L-histidinal <-> L-histidinol(1+) + NAD(+)  (intracellular)
   Genes: Bresu_1043 or MetaCyc_GHJJ_1055_MONOMER
   KEGG R03012

12. 1-(5-phospho-D-ribosyl)-ATP:diphosphate phospho-alpha-D-ribosyl-transferase, EC 2.4.2.17
   ATP + 5-phosphoribosyl diphosphate <-> diphosphate(3-) + 1-(5-phospho-D-ribosyl)-ATP  (intracellular)
   Genes: Bresu_1044 or MetaCyc_GHJJ_1056_MONOMER
   KEGG R01071

13. Phosphoribosyl-ATP pyrophosphohydrolase, EC 3.6.1.31
   H(+) + diphosphate(3-) + 1-(5-phosphoribosyl)-5'-AMP <-> 1-(5-phospho-D-ribosyl)-ATP + H2O  (intracellular)
   Genes: Bresu_1038 or MetaCyc_GHJJ_1050_MONOMER
   KEGG R04035

14. D-erythro-1-(Imidazol-4-yl)glycerol 3-phosphate hydro-lyase, EC 4.2.1.19
   3-(imidazol-4-yl)-2-oxopropyl phosphate(2-) + H2O <-> D-erythro-1-(imidazol-4-yl)glycerol 3-phosphate(2-)  (intracellular)
   Genes: Bresu_1042 or MetaCyc_GHJJ_1054_MONOMER
   KEGG R03457

15. R04558, EC 2.4.2.-, 4.1.3.-
   H(+) + D-erythro-1-(imidazol-4-yl)glycerol 3-phosphate(2-) + 5-amino-1-(5-phospho-D-ribosyl)imidazole-4-carboxamide(2-) + L-glutamate <-> 5-[(5-phospho-1-deoxy-D-ribulos-1-ylimino)methylamino]-1-(5-phospho-D-ribosyl)imidazole-4-carboxamide + L-glutamine zwitterion  (intracellular)
   Genes: Bresu_1039 or Bresu_1041 or MetaCyc_GHJJ_1051_MONOMER
   KEGG R04558

16. N-(5'-Phospho-D-ribosylformimino)-5-amino-1- (5''-phospho-D-ribosyl)-4-imidazolecarboxamide ketol-isomerase, EC 5.3.1.16
   1-(5-phospho-D-ribosyl)-5-[(5-phospho-D-ribosylamino)methylideneamino]imidazole-4-carboxamide(4-) <-> 5-[(5-phospho-1-deoxy-D-ribulos-1-ylimino)methylamino]-1-(5-phospho-D-ribosyl)imidazole-4-carboxamide  (intracellular)
   Genes: Bresu_1040 or MetaCyc_GHJJ_1052_MONOMER
   KEGG R04640

17. 1-(5-phospho-D-ribosyl)-AMP 1,6-hydrolase, EC 3.5.4.19
   1-(5-phospho-D-ribosyl)-5-[(5-phospho-D-ribosylamino)methylideneamino]imidazole-4-carboxamide(4-) <-> 1-(5-phosphoribosyl)-5'-AMP + H2O  (intracellular)
   Genes: Bresu_1038 or MetaCyc_GHJJ_1050_MONOMER
   KEGG R04037

18. R04282
   H(+) + H2O + 4-Imidazolone-5-propanoate <-> H(+) + formyl-isoglutamine  (intracellular)
   KEGG R04282

19. 4-imidazolone-5-propanoate amidohydrolase, EC 3.5.2.7
   H(+) + H2O + 4-Imidazolone-5-propanoate <-> H(+) + N-formimidoyl-L-glutamate(1-)  (intracellular)
   KEGG R02288

20. 4,5-Dihydro-4-oxo-5-imidazolepropanoate hydro-lyase, EC 4.2.1.49
   H(+) + 4-Imidazolone-5-propanoate <-> H(+) + H2O + trans-urocanate  (intracellular)
   KEGG R02914

Genes: Bresu_0896, Bresu_2007, Bresu_2945, Bresu_0419, Bresu_1044, MetaCyc_GHJJ_1056_MONOMER, Bresu_1043, MetaCyc_GHJJ_1055_MONOMER, Bresu_1042, MetaCyc_GHJJ_332_MONOMER, MetaCyc_GHJJ_577_MONOMER, Bresu_3307, MetaCyc_GHJJ_3364_MONOMER, MetaCyc_GHJJ_1054_MONOMER, Bresu_1040, MetaCyc_GHJJ_1052_MONOMER, Bresu_1038, MetaCyc_GHJJ_1050_MONOMER, Bresu_1039, Bresu_1041, MetaCyc_GHJJ_1051_MONOMER, Bresu_1815, MetaCyc_GHJJ_760_MONOMER

Subsystem: Histidine metabolism